Pathway: beta-Alanine metabolism - Acinetobacter baumannii D1279779
KEGG pathway abad00410
Organism: Acinetobacter baumannii D1279779 (Prokaryotes > Bacteria > other Gammaproteobacteria > Acinetobacter)
The steps and any description are KEGG's general ones. This genome's genes are matched to them by orthology.
Class: Metabolism > Metabolism of other amino acids

## Reactions
  Propanoyl-CoA <=> Propenoyl-CoA. Electron-transferring flavoprotein + Propanoyl-CoA <=> Reduced electron-transferring flavoprotein + Propenoyl-CoA (R04432, EC 1.3.8.1). Catalysed by butyryl-CoA dehydrogenase: ABD1_01060.
  Propenoyl-CoA <=> 3-Hydroxypropionyl-CoA. 3-Hydroxypropionyl-CoA <=> Propenoyl-CoA + H2O (R03045, EC 4.2.1.17). Catalysed by enoyl-CoA hydratase: ABD1_01070, paaF (ABD1_13500); 3-hydroxyacyl-CoA dehydrogenase / enoyl-CoA hydratase / 3-hydroxybutyryl-CoA epimerase: ABD1_27980; 3-hydroxyacyl-CoA dehydrogenase / enoyl-CoA hydratase / 3-hydroxybutyryl-CoA epimerase / enoyl-CoA isomerase: fadB (ABD1_02830).
  3-Oxopropanoate => Acetyl-CoA. 3-Oxopropanoate + CoA + NAD+ <=> Acetyl-CoA + CO2 + NADH + H+ (R00705, EC 1.2.1.18, 1.2.1.27). Catalysed by malonate-semialdehyde dehydrogenase (acetylating) / methylmalonate-semialdehyde dehydrogenase: mmsA (ABD1_01030), ABD1_22330.
  3-Oxopropanoate => Acetyl-CoA. 3-Oxopropanoate + CoA + NADP+ <=> Acetyl-CoA + CO2 + NADPH + H+ (R00706, EC 1.2.1.18). Catalysed by malonate-semialdehyde dehydrogenase (acetylating) / methylmalonate-semialdehyde dehydrogenase: mmsA, ABD1_22330.
  3-Oxopropanoate <=> beta-Alanine. L-Alanine + 3-Oxopropanoate <=> Pyruvate + beta-Alanine (R00907, EC 2.6.1.18). Catalysed by beta-alanine--pyruvate transaminase: ABD1_22340.
  beta-Alanine <=> 3-Oxopropanoate. beta-Alanine + 2-Oxoglutarate <=> 3-Oxopropanoate + L-Glutamate (R00908, EC 2.6.1.19). Catalysed by 4-aminobutyrate aminotransferase: gabT (ABD1_31760).
  beta-Alanine => Pantothenate. ATP + (R)-Pantoate + beta-Alanine <=> AMP + Diphosphate + Pantothenate (R02473, EC 6.3.2.1). Catalysed by pantoate--beta-alanine ligase: panC (ABD1_05920).
  L-Aspartate => beta-Alanine. L-Aspartate <=> beta-Alanine + CO2 (R00489, EC 4.1.1.11). Catalysed by aspartate 1-decarboxylase: panD (ABD1_07820).
  3-Ureidopropionate <=> beta-Alanine. 3-Ureidopropionate + H2O <=> beta-Alanine + CO2 + Ammonia (R00905, EC 3.5.1.6). Catalysed by beta-ureidopropionase / N-carbamoyl-L-amino-acid hydrolase: allC (ABD1_05490).
  1,3-Diaminopropane => 3-Aminopropanal. 1,3-Diaminopropane + Oxygen + H2O <=> 3-Aminopropanal + Ammonia + Hydrogen peroxide (R03139, EC 1.4.3.21). Catalysed by primary-amine oxidase: ABD1_18770.
